Phenylalanine metabolism in Mycoplasmopsis arginini
Subsystem of KBase model GCF_001547975.1, a genome-scale metabolic model of Mycoplasmopsis arginini. It holds 5 reactions.
The model file names no subsystems; reactions are grouped by the subsystem or pathway that their identifiers have in BiGG, VMH, KEGG or MetaCyc, so a group may be only a fragment of its pathway.

reaction | equation | compartment | EC | gene rule | PMID
acetaldehyde:NAD+ oxidoreductase (CoA-acetylating) | NAD + CoA + Acetaldehyde => NADH + Acetyl-CoA + H+ | cytosol | 1.2.1.10 | - | -
rxn00970 | NADH + Acetate + 2 H+ + 4-Hydroxybenzoate => 2 H2O + NAD + 4-Coumarate | cytosol | - | - | -
4-hydroxy-2-oxopentanoate pyruvate-lyase (acetaldehyde-forming) | Pyruvate + Acetaldehyde => 4-Hydroxy-2-oxovalerate | cytosol | 4.1.3.39 | - | -
2-oxopent-4-enoate hydratase | 4-Hydroxy-2-oxovalerate => H2O + Oxopent-4-enoate | cytosol | 4.2.1.80 | - | -
L-phenylalanine ammonia-lyase (trans-cinnamate-forming) | NH3 + (E)-Cinnamate => L-Phenylalanine | cytosol | 4.3.1.24, 4.3.1.25, 4.3.1.5 | - | -